bin18.mdl (vicru93/Community-scale-metabolic-modelling-in-AD): Glycerolipid metabolism
Organism: an organism or community that the file does not name
3 reactions and 8 genes.
The model file names no subsystems; reactions are grouped by the subsystem or pathway that their identifiers have in BiGG, VMH, KEGG or MetaCyc, so a group may be only a fragment of its pathway.

- NAD + Glycerol <=> NADH + H+ + Glycerone in the cytosol. glycerol:NAD+ 2-oxidoreductase (EC 1.1.1.6), encoded by bin18_SPAdes_re-assembly_contigs.fa_assembly.RAST.CDS.862_mRNA and bin18_SPAdes_re-assembly_contigs.fa_assembly.RAST.CDS.862.
- ATP + Glycerol => ADP + H+ + Glycerol-3-phosphate in the cytosol. ATP:glycerol 3-phosphotransferase (EC 2.7.1.30), encoded by bin18_SPAdes_re-assembly_contigs.fa_assembly.RAST.CDS.1472 and bin18_SPAdes_re-assembly_contigs.fa_assembly.RAST.CDS.1472_mRNA.
- H2O + NAD + D-Glyceraldehyde => NADH + 2 H+ + Glycerate in the cytosol. D-Glyceraldehyde:NAD+ oxidoreductase (EC 1.2.1.3), encoded by bin18_SPAdes_re-assembly_contigs.fa_assembly.RAST.CDS.609 and bin18_SPAdes_re-assembly_contigs.fa_assembly.RAST.CDS.1237_mRNA and bin18_SPAdes_re-assembly_contigs.fa_assembly.RAST.CDS.609_mRNA and bin18_SPAdes_re-assembly_contigs.fa_assembly.RAST.CDS.1237.